A KEGG organism pathway
Organism: Mycobacterium shigaense (Prokaryotes > Bacteria > Actinomycetota > Mycobacterium)
Projected from a reference pathway through KEGG orthologs, so not all of it need apply to this organism.

Reaction sequence 1:
(1) Sulfate => Adenylyl sulfate. ATP + Sulfate <=> Diphosphate + Adenylyl sulfate (R00529, EC 2.7.7.4). Catalysed by bifunctional enzyme CysN/CysC: cysNC (MSG_03703), MSG_03820; sulfate adenylyltransferase subunit 2: cysD (MSG_03704), MSG_03819.
(2) Adenylyl sulfate => 3'-Phosphoadenylyl sulfate. ATP + Adenylyl sulfate <=> ADP + 3'-Phosphoadenylyl sulfate (R00509, EC 2.7.1.25). Catalysed by bifunctional enzyme CysN/CysC: cysNC, MSG_03820.
(3) 3'-Phosphoadenylyl sulfate => Sulfite. Thioredoxin + 3'-Phosphoadenylyl sulfate <=> Thioredoxin disulfide + Sulfite + Adenosine 3',5'-bisphosphate (R02021, EC 1.8.4.8). Catalysed by phosphoadenosine phosphosulfate reductase: cysH (MSG_03391).
(4) Sulfite => Hydrogen sulfide. Hydrogen sulfide + 3 NADP+ + 3 H2O <=> Sulfite + 3 NADPH + 3 H+ (R00858, EC 1.8.1.2). Catalysed by sulfite reductase (NADPH) flavoprotein alpha-component: MSG_03317. Alternatively: Hydrogen sulfide + 6 Oxidized ferredoxin + 3 H2O <=> Sulfite + 6 Reduced ferredoxin + 6 H+ (R00859, EC 1.8.7.1). Catalysed by sulfite reductase (ferredoxin): sir (MSG_03390).

Further reactions:
* Hydrogen sulfide => L-Cysteine. O-Acetyl-L-serine + Hydrogen sulfide <=> L-Cysteine + Acetate (R00897, EC 2.5.1.47). Catalysed by cysteine synthase: cysK1 (MSG_03336), MSG_04673.

Other genes on the map:
* MSG_02474: hypothetical protein [K16937; EC 1.8.5.2]

This pathway is Sulfur cycle - Mycobacterium shigaense.
KEGG pathway mshg01320
Class: Pathway map

Sulfur is one of the six most common chemical elements CHNOPS that constitute living organisms. This map shows a biogeochemical cycle of sulfur compounds and how different microorganisms are responsible for chemical transformations under different environments including atmospheric, hydrospheric and lithospheric environments. Details of chemical reactions and responsible enzymes are shown in map00920 for Sulfur metabolism. Here chemical transformations are represented by KEGG modules, including sulfur reduction from elemental sulfur to hydrogen sulfide by sulfur-reducing bacteria and archaea, sulfide oxidation from hydrogen sulfide to elemental sulfur by sulfur-oxidizing phototrophs, sulfur oxidataion from thiosulfate to sulfate by sulfur-oxidizing chemotrophs, dissimilatory sulfate reduction by sulfate-reducing bacteria and archaea, and assimilatory sulfate reduction by both prokaryotes and eukaryotes excluding animals.

Modules complete in this genome:
* Cysteine biosynthesis, serine => cysteine (M00021)
* Assimilatory sulfate reduction, sulfate => H2S (M00176)
